Reactions with no subsystem in Saccharomyces cerevisiae S288C (part 75 of 132)
Subsystem of modelSCE_EST (edkerk/pcSecYeastSpecies), a genome-scale metabolic model of Saccharomyces cerevisiae S288C. It holds 21264 reactions and 874 genes.

14850. Biding of YEL042W-SRPC-SRC to the translocator SEC61C alternative SRCPC and SRC dissociation (YEL042W_co_translation_TC_sec_SSH1C_complex)
   2 H2O + 2 GTP + YEL042W_translocate_2 -> H+ + 2 phosphate + 2 GDP + YEL042W_translocate_3  (cytoplasm)

14851. YEL046C folding into c (YEL046C_folding_c)
   YEL046C_peptide -> YEL046C_folding  (cytoplasm)

14852. YEL046C Misfolding (YEL046C_misfold_c)
   YEL046C_folding -> YEL046C_misfolding  (cytoplasm)

14853. YEL046C Misfolding (YEL046C_degradation_misfolding_c)
   YEL046C_misfolding -> YEL046C_subunit  (cytoplasm)

14854. r_YEL046C_subunit_degradation
   503 H2O + 503 ATP + YEL046C_subunit -> 503 H+ + 503 phosphate + 25 L-glutamate + 14 L-methionine + 36 L-alanine + 12 L-glutamine + 503 ADP + 22 L-aspartate + 27 L-glycine + 16 L-arginine + 15 L-asparagine + 24 L-serine + 7 L-cysteine + 12 L-histidine + 24 L-isoleucine + 17 L-proline + 21 L-threonine + 3 L-tryptophan + 17 L-tyrosine + 35 L-leucine + 23 L-lysine + 11 L-phenylalanine + 27 L-valine  (cytoplasm)

14855. YEL047C folding into c (YEL047C_folding_c)
   YEL047C_peptide -> YEL047C_folding  (cytoplasm)

14856. YEL047C Misfolding (YEL047C_misfold_c)
   YEL047C_folding -> YEL047C_misfolding  (cytoplasm)

14857. YEL047C Misfolding (YEL047C_degradation_misfolding_c)
   YEL047C_misfolding -> YEL047C_subunit  (cytoplasm)

14858. r_YEL047C_subunit_degradation
   611 H2O + 611 ATP + YEL047C_subunit -> 611 H+ + 611 phosphate + 31 L-glutamate + 10 L-methionine + 34 L-alanine + 16 L-glutamine + 611 ADP + 25 L-aspartate + 42 L-glycine + 17 L-arginine + 26 L-asparagine + 34 L-serine + 5 L-cysteine + 9 L-histidine + 25 L-isoleucine + 17 L-proline + 28 L-threonine + 2 L-tryptophan + 8 L-tyrosine + 52 L-leucine + 33 L-lysine + 17 L-phenylalanine + 40 L-valine  (cytoplasm)

14859. YEL051W_Post_translation_PSTA_sec_RAC_complex
   YEL051W_peptide -> YEL051W_translocate_1  (cytoplasm)

14860. YEL051W_Post_translation_PSTA_sec_Ssa1_Ydj1_Snl1_complex
   H2O + ATP + YEL051W_translocate_1 -> H+ + phosphate + ADP + YEL051W_translocate_2  (cytoplasm)

14861. YEL051W_Post_translation_PSTA_sec_SEC61SEC63C_complex
   YEL051W_translocate_2 -> YEL051W_translocate_3  (cytoplasm)

14862. YEL063C_Post_translation_PSTA_sec_RAC_complex
   YEL063C_peptide -> YEL063C_translocate_1  (cytoplasm)

14863. YEL063C_Post_translation_PSTA_sec_Ssa1_Ydj1_Snl1_complex
   H2O + ATP + YEL063C_translocate_1 -> H+ + phosphate + ADP + YEL063C_translocate_2  (cytoplasm)

14864. YEL063C_Post_translation_PSTA_sec_SEC61SEC63C_complex
   YEL063C_translocate_2 -> YEL063C_translocate_3  (cytoplasm)

14865. YEL066W folding into c (YEL066W_folding_c)
   YEL066W_peptide -> YEL066W_folding  (cytoplasm)

14866. YEL066W Misfolding (YEL066W_misfold_c)
   YEL066W_folding -> YEL066W_misfolding  (cytoplasm)

14867. YEL066W Misfolding (YEL066W_degradation_misfolding_c)
   YEL066W_misfolding -> YEL066W_subunit  (cytoplasm)

14868. r_YEL066W_subunit_degradation
   232 H2O + 232 ATP + YEL066W_subunit -> 232 H+ + 232 phosphate + 14 L-glutamate + 6 L-methionine + 14 L-alanine + 3 L-glutamine + 232 ADP + 10 L-aspartate + 9 L-glycine + 8 L-arginine + 8 L-asparagine + 5 L-serine + 5 L-histidine + 5 L-isoleucine + 10 L-proline + 15 L-threonine + 5 L-tryptophan + 11 L-tyrosine + 11 L-leucine + 16 L-lysine + 7 L-phenylalanine + 18 L-valine  (cytoplasm)

14869. YEL069C_Post_translation_PSTA_sec_RAC_complex
   YEL069C_peptide -> YEL069C_translocate_1  (cytoplasm)

14870. YEL069C_Post_translation_PSTA_sec_Ssa1_Ydj1_Snl1_complex
   H2O + ATP + YEL069C_translocate_1 -> H+ + phosphate + ADP + YEL069C_translocate_2  (cytoplasm)

14871. YEL069C_Post_translation_PSTA_sec_SEC61SEC63C_complex
   YEL069C_translocate_2 -> YEL069C_translocate_3  (cytoplasm)

14872. YEL070W folding into c (YEL070W_folding_c)
   YEL070W_peptide -> YEL070W_folding  (cytoplasm)

14873. YEL070W Misfolding (YEL070W_misfold_c)
   YEL070W_folding -> YEL070W_misfolding  (cytoplasm)

14874. YEL070W Misfolding (YEL070W_degradation_misfolding_c)
   YEL070W_misfolding -> YEL070W_subunit  (cytoplasm)

14875. r_YEL070W_subunit_degradation
   652 H2O + 652 ATP + YEL070W_subunit -> 652 H+ + 652 phosphate + 33 L-glutamate + 21 L-methionine + 36 L-alanine + 11 L-glutamine + 652 ADP + 33 L-aspartate + 30 L-glycine + 20 L-arginine + 18 L-asparagine + 22 L-serine + 7 L-cysteine + 13 L-histidine + 27 L-isoleucine + 31 L-proline + 32 L-threonine + 6 L-tryptophan + 24 L-tyrosine + 47 L-leucine + 36 L-lysine + 14 L-phenylalanine + 42 L-valine  (cytoplasm)

14876. YEL071W folding into c (YEL071W_folding_c)
   YEL071W_peptide -> YEL071W_folding  (cytoplasm)

14877. YEL071W Misfolding (YEL071W_misfold_c)
   YEL071W_folding -> YEL071W_misfolding  (cytoplasm)

14878. YEL071W Misfolding (YEL071W_degradation_misfolding_c)
   YEL071W_misfolding -> YEL071W_subunit  (cytoplasm)

14879. r_YEL071W_subunit_degradation
   644 H2O + 644 ATP + YEL071W_subunit -> 644 H+ + 644 phosphate + 26 L-glutamate + 12 L-methionine + 34 L-alanine + 12 L-glutamine + 644 ADP + 35 L-aspartate + 36 L-glycine + 17 L-arginine + 32 L-asparagine + 34 L-serine + 6 L-cysteine + 14 L-histidine + 30 L-isoleucine + 20 L-proline + 20 L-threonine + 3 L-tryptophan + 19 L-tyrosine + 47 L-leucine + 40 L-lysine + 24 L-phenylalanine + 36 L-valine  (cytoplasm)

14880. YER003C folding into c (YER003C_folding_c)
   YER003C_peptide -> YER003C_folding  (cytoplasm)

14881. YER003C Misfolding (YER003C_misfold_c)
   YER003C_folding -> YER003C_misfolding  (cytoplasm)

14882. YER003C Misfolding (YER003C_degradation_misfolding_c)
   YER003C_misfolding -> YER003C_subunit  (cytoplasm)

14883. r_YER003C_subunit_degradation
   557 H2O + 557 ATP + YER003C_subunit -> 557 H+ + 557 phosphate + 31 L-glutamate + 11 L-methionine + 32 L-alanine + 19 L-glutamine + 557 ADP + 31 L-aspartate + 24 L-glycine + 15 L-arginine + 22 L-asparagine + 30 L-serine + 5 L-cysteine + 11 L-histidine + 26 L-isoleucine + 28 L-proline + 13 L-threonine + 2 L-tryptophan + 11 L-tyrosine + 36 L-leucine + 37 L-lysine + 25 L-phenylalanine + 21 L-valine  (cytoplasm)

14884. YER005W_Post_translation_PSTA_sec_RAC_complex
   YER005W_peptide -> YER005W_translocate_1  (cytoplasm)

14885. YER005W_Post_translation_PSTA_sec_Ssa1_Ydj1_Snl1_complex
   H2O + ATP + YER005W_translocate_1 -> H+ + phosphate + ADP + YER005W_translocate_2  (cytoplasm)

14886. YER005W_Post_translation_PSTA_sec_SEC61SEC63C_complex
   YER005W_translocate_2 -> YER005W_translocate_3  (cytoplasm)

14887. YER010C folding into c (YER010C_folding_c)
   YER010C_peptide -> YER010C_folding  (cytoplasm)

14888. YER010C Misfolding (YER010C_misfold_c)
   YER010C_folding -> YER010C_misfolding  (cytoplasm)

14889. YER010C Misfolding (YER010C_degradation_misfolding_c)
   YER010C_misfolding -> YER010C_subunit  (cytoplasm)

14890. r_YER010C_subunit_degradation
   304 H2O + 304 ATP + YER010C_subunit -> 304 H+ + 304 phosphate + 6 L-glutamate + 4 L-methionine + 14 L-alanine + 12 L-glutamine + 304 ADP + 15 L-aspartate + 16 L-glycine + 9 L-arginine + 13 L-asparagine + 17 L-serine + 3 L-cysteine + 4 L-histidine + 21 L-isoleucine + 16 L-proline + 15 L-threonine + 10 L-tyrosine + 19 L-leucine + 12 L-lysine + 7 L-phenylalanine + 22 L-valine  (cytoplasm)

14891. YER015W folding into c (YER015W_folding_c)
   YER015W_peptide -> YER015W_folding  (cytoplasm)

14892. YER015W Misfolding (YER015W_misfold_c)
   YER015W_folding -> YER015W_misfolding  (cytoplasm)

14893. YER015W Misfolding (YER015W_degradation_misfolding_c)
   YER015W_misfolding -> YER015W_subunit  (cytoplasm)

14894. r_YER015W_subunit_degradation
   967 H2O + 967 ATP + YER015W_subunit -> 967 H+ + 967 phosphate + 45 L-glutamate + 13 L-methionine + 48 L-alanine + 17 L-glutamine + 967 ADP + 43 L-aspartate + 43 L-glycine + 35 L-arginine + 36 L-asparagine + 54 L-serine + 13 L-cysteine + 13 L-histidine + 51 L-isoleucine + 38 L-proline + 47 L-threonine + 5 L-tryptophan + 25 L-tyrosine + 78 L-leucine + 55 L-lysine + 42 L-phenylalanine + 44 L-valine  (cytoplasm)

14895. YER019W_Post_translation_PSTA_sec_RAC_complex
   YER019W_peptide -> YER019W_translocate_1  (cytoplasm)

14896. YER019W_Post_translation_PSTA_sec_Ssa1_Ydj1_Snl1_complex
   H2O + ATP + YER019W_translocate_1 -> H+ + phosphate + ADP + YER019W_translocate_2  (cytoplasm)

14897. YER019W_Post_translation_PSTA_sec_SEC61SEC63C_complex
   YER019W_translocate_2 -> YER019W_translocate_3  (cytoplasm)

14898. YER023W folding into c (YER023W_folding_c)
   YER023W_peptide -> YER023W_folding  (cytoplasm)

14899. YER023W Misfolding (YER023W_misfold_c)
   YER023W_folding -> YER023W_misfolding  (cytoplasm)

14900. YER023W Misfolding (YER023W_degradation_misfolding_c)
   YER023W_misfolding -> YER023W_subunit  (cytoplasm)

14901. r_YER023W_subunit_degradation
   371 H2O + 371 ATP + YER023W_subunit -> 371 H+ + 371 phosphate + 23 L-glutamate + 10 L-methionine + 28 L-alanine + 11 L-glutamine + 371 ADP + 7 L-aspartate + 26 L-glycine + 2 L-arginine + 9 L-asparagine + 23 L-serine + 7 L-cysteine + 4 L-histidine + 13 L-isoleucine + 12 L-proline + 18 L-threonine + L-tryptophan + 9 L-tyrosine + 28 L-leucine + 22 L-lysine + 4 L-phenylalanine + 30 L-valine  (cytoplasm)

14902. YER024W folding into c (YER024W_folding_c)
   YER024W_peptide -> YER024W_folding  (cytoplasm)

14903. YER024W Misfolding (YER024W_misfold_c)
   YER024W_folding -> YER024W_misfolding  (cytoplasm)

14904. YER024W Misfolding (YER024W_degradation_misfolding_c)
   YER024W_misfolding -> YER024W_subunit  (cytoplasm)

14905. r_YER024W_subunit_degradation
   1199 H2O + 1199 ATP + YER024W_subunit -> 1199 H+ + 1199 phosphate + 49 L-glutamate + 15 L-methionine + 50 L-alanine + 35 L-glutamine + 1199 ADP + 75 L-aspartate + 50 L-glycine + 48 L-arginine + 51 L-asparagine + 94 L-serine + 9 L-cysteine + 27 L-histidine + 57 L-isoleucine + 39 L-proline + 62 L-threonine + 7 L-tryptophan + 25 L-tyrosine + 82 L-leucine + 58 L-lysine + 39 L-phenylalanine + 52 L-valine  (cytoplasm)

14906. YER026C_Post_translation_PSTA_sec_RAC_complex
   YER026C_peptide -> YER026C_translocate_1  (cytoplasm)

14907. YER026C_Post_translation_PSTA_sec_Ssa1_Ydj1_Snl1_complex
   H2O + ATP + YER026C_translocate_1 -> H+ + phosphate + ADP + YER026C_translocate_2  (cytoplasm)

14908. YER026C_Post_translation_PSTA_sec_SEC61SEC63C_complex
   YER026C_translocate_2 -> YER026C_translocate_3  (cytoplasm)

14909. YER043C folding into c (YER043C_folding_c)
   YER043C_peptide -> YER043C_folding  (cytoplasm)

14910. YER043C Misfolding (YER043C_misfold_c)
   YER043C_folding -> YER043C_misfolding  (cytoplasm)

14911. YER043C Misfolding (YER043C_degradation_misfolding_c)
   YER043C_misfolding -> YER043C_subunit  (cytoplasm)

14912. r_YER043C_subunit_degradation
   583 H2O + 583 ATP + YER043C_subunit -> 583 H+ + 583 phosphate + 32 L-glutamate + 13 L-methionine + 45 L-alanine + 14 L-glutamine + 583 ADP + 23 L-aspartate + 37 L-glycine + 15 L-arginine + 18 L-asparagine + 22 L-serine + 11 L-cysteine + 16 L-histidine + 30 L-isoleucine + 13 L-proline + 21 L-threonine + 4 L-tryptophan + 12 L-tyrosine + 41 L-leucine + 29 L-lysine + 17 L-phenylalanine + 37 L-valine  (cytoplasm)

14913. YER052C folding into c (YER052C_folding_c)
   YER052C_peptide -> YER052C_folding  (cytoplasm)

14914. YER052C Misfolding (YER052C_misfold_c)
   YER052C_folding -> YER052C_misfolding  (cytoplasm)

14915. YER052C Misfolding (YER052C_degradation_misfolding_c)
   YER052C_misfolding -> YER052C_subunit  (cytoplasm)

14916. r_YER052C_subunit_degradation
   685 H2O + 685 ATP + YER052C_subunit -> 685 H+ + 685 phosphate + 33 L-glutamate + 10 L-methionine + 37 L-alanine + 18 L-glutamine + 685 ADP + 30 L-aspartate + 28 L-glycine + 19 L-arginine + 26 L-asparagine + 45 L-serine + 10 L-cysteine + 12 L-histidine + 41 L-isoleucine + 23 L-proline + 30 L-threonine + 2 L-tryptophan + 12 L-tyrosine + 49 L-leucine + 39 L-lysine + 21 L-phenylalanine + 43 L-valine  (cytoplasm)

14917. YER055C folding into c (YER055C_folding_c)
   YER055C_peptide -> YER055C_folding  (cytoplasm)

14918. YER055C Misfolding (YER055C_misfold_c)
   YER055C_folding -> YER055C_misfolding  (cytoplasm)

14919. YER055C Misfolding (YER055C_degradation_misfolding_c)
   YER055C_misfolding -> YER055C_subunit  (cytoplasm)

14920. r_YER055C_subunit_degradation
   386 H2O + 386 ATP + YER055C_subunit -> 386 H+ + 386 phosphate + 18 L-glutamate + 7 L-methionine + 22 L-alanine + 7 L-glutamine + 386 ADP + 20 L-aspartate + 20 L-glycine + 14 L-arginine + 8 L-asparagine + 24 L-serine + 5 L-cysteine + 2 L-histidine + 23 L-isoleucine + 11 L-proline + 19 L-threonine + L-tryptophan + 5 L-tyrosine + 30 L-leucine + 22 L-lysine + 10 L-phenylalanine + 30 L-valine  (cytoplasm)

14921. YER056C_Post_translation_PSTA_sec_RAC_complex
   YER056C_peptide -> YER056C_translocate_1  (cytoplasm)

14922. YER056C_Post_translation_PSTA_sec_Ssa1_Ydj1_Snl1_complex
   H2O + ATP + YER056C_translocate_1 -> H+ + phosphate + ADP + YER056C_translocate_2  (cytoplasm)

14923. YER056C_Post_translation_PSTA_sec_SEC61SEC63C_complex
   YER056C_translocate_2 -> YER056C_translocate_3  (cytoplasm)

14924. YER060W_Post_translation_PSTA_sec_RAC_complex
   YER060W_peptide -> YER060W_translocate_1  (cytoplasm)

14925. YER060W_Post_translation_PSTA_sec_Ssa1_Ydj1_Snl1_complex
   H2O + ATP + YER060W_translocate_1 -> H+ + phosphate + ADP + YER060W_translocate_2  (cytoplasm)

14926. YER060W_Post_translation_PSTA_sec_SEC61SEC63C_complex
   YER060W_translocate_2 -> YER060W_translocate_3  (cytoplasm)

14927. YER060W_A_Post_translation_PSTA_sec_RAC_complex
   YER060W_A_peptide -> YER060W_A_translocate_1  (cytoplasm)

14928. YER060W_A_Post_translation_PSTA_sec_Ssa1_Ydj1_Snl1_complex
   H2O + ATP + YER060W_A_translocate_1 -> H+ + phosphate + ADP + YER060W_A_translocate_2  (cytoplasm)

14929. YER060W_A_Post_translation_PSTA_sec_SEC61SEC63C_complex
   YER060W_A_translocate_2 -> YER060W_A_translocate_3  (cytoplasm)

14930. YER062C folding into c (YER062C_folding_c)
   YER062C_peptide -> YER062C_folding  (cytoplasm)

14931. YER062C Misfolding (YER062C_misfold_c)
   YER062C_folding -> YER062C_misfolding  (cytoplasm)

14932. YER062C Misfolding (YER062C_degradation_misfolding_c)
   YER062C_misfolding -> YER062C_subunit  (cytoplasm)

14933. r_YER062C_subunit_degradation
   325 H2O + 325 ATP + YER062C_subunit -> 325 H+ + 325 phosphate + 17 L-glutamate + 3 L-methionine + 27 L-alanine + 5 L-glutamine + 325 ADP + 19 L-aspartate + 19 L-glycine + 7 L-arginine + 10 L-asparagine + 8 L-serine + 3 L-cysteine + 5 L-histidine + 19 L-isoleucine + 14 L-proline + 10 L-threonine + 5 L-tryptophan + 9 L-tyrosine + 16 L-leucine + 25 L-lysine + 14 L-phenylalanine + 16 L-valine  (cytoplasm)

14934. YER065C folding into c (YER065C_folding_c)
   YER065C_peptide -> YER065C_folding  (cytoplasm)

14935. YER065C Misfolding (YER065C_misfold_c)
   YER065C_folding -> YER065C_misfolding  (cytoplasm)

14936. YER065C Misfolding (YER065C_degradation_misfolding_c)
   YER065C_misfolding -> YER065C_subunit  (cytoplasm)

14937. r_YER065C_subunit_degradation
   724 H2O + 724 ATP + YER065C_subunit -> 724 H+ + 724 phosphate + 38 L-glutamate + 18 L-methionine + 57 L-alanine + 25 L-glutamine + 724 ADP + 38 L-aspartate + 36 L-glycine + 26 L-arginine + 19 L-asparagine + 34 L-serine + 6 L-cysteine + 17 L-histidine + 31 L-isoleucine + 22 L-proline + 30 L-threonine + 11 L-tryptophan + 15 L-tyrosine + 40 L-leucine + 40 L-lysine + 24 L-phenylalanine + 31 L-valine  (cytoplasm)

14938. YER070W_Post_translation_PSTA_sec_RAC_complex
   YER070W_peptide -> YER070W_translocate_1  (cytoplasm)

14939. YER070W_Post_translation_PSTA_sec_Ssa1_Ydj1_Snl1_complex
   H2O + ATP + YER070W_translocate_1 -> H+ + phosphate + ADP + YER070W_translocate_2  (cytoplasm)

14940. YER070W_Post_translation_PSTA_sec_SEC61SEC63C_complex
   YER070W_translocate_2 -> YER070W_translocate_3  (cytoplasm)

14941. YER081W folding into c (YER081W_folding_c)
   YER081W_peptide -> YER081W_folding  (cytoplasm)

14942. YER081W Misfolding (YER081W_misfold_c)
   YER081W_folding -> YER081W_misfolding  (cytoplasm)

14943. YER081W Misfolding (YER081W_degradation_misfolding_c)
   YER081W_misfolding -> YER081W_subunit  (cytoplasm)

14944. r_YER081W_subunit_degradation
   609 H2O + 609 ATP + YER081W_subunit -> 609 H+ + 609 phosphate + 29 L-glutamate + 11 L-methionine + 36 L-alanine + 22 L-glutamine + 609 ADP + 20 L-aspartate + 29 L-glycine + 13 L-arginine + 31 L-asparagine + 44 L-serine + 5 L-cysteine + 11 L-histidine + 41 L-isoleucine + 17 L-proline + 29 L-threonine + 3 L-tryptophan + 14 L-tyrosine + 43 L-leucine + 23 L-lysine + 13 L-phenylalanine + 36 L-valine  (cytoplasm)

14945. YER090W folding into c (YER090W_folding_c)
   YER090W_peptide -> YER090W_folding  (cytoplasm)

14946. YER090W Misfolding (YER090W_misfold_c)
   YER090W_folding -> YER090W_misfolding  (cytoplasm)

14947. YER090W Misfolding (YER090W_degradation_misfolding_c)
   YER090W_misfolding -> YER090W_subunit  (cytoplasm)

14948. r_YER090W_subunit_degradation
   659 H2O + 659 ATP + YER090W_subunit -> 659 H+ + 659 phosphate + 32 L-glutamate + 12 L-methionine + 34 L-alanine + 21 L-glutamine + 659 ADP + 35 L-aspartate + 29 L-glycine + 25 L-arginine + 22 L-asparagine + 35 L-serine + 6 L-cysteine + 12 L-histidine + 40 L-isoleucine + 29 L-proline + 31 L-threonine + 2 L-tryptophan + 22 L-tyrosine + 45 L-leucine + 30 L-lysine + 15 L-phenylalanine + 31 L-valine  (cytoplasm)

14949. YER091C_Post_translation_PSTA_sec_RAC_complex
   YER091C_peptide -> YER091C_translocate_1  (cytoplasm)

14950. YER091C_Post_translation_PSTA_sec_Ssa1_Ydj1_Snl1_complex
   H2O + ATP + YER091C_translocate_1 -> H+ + phosphate + ADP + YER091C_translocate_2  (cytoplasm)

14951. YER091C_Post_translation_PSTA_sec_SEC61SEC63C_complex
   YER091C_translocate_2 -> YER091C_translocate_3  (cytoplasm)

14952. YER099C folding into c (YER099C_folding_c)
   YER099C_peptide -> YER099C_folding  (cytoplasm)

14953. YER099C Misfolding (YER099C_misfold_c)
   YER099C_folding -> YER099C_misfolding  (cytoplasm)

14954. YER099C Misfolding (YER099C_degradation_misfolding_c)
   YER099C_misfolding -> YER099C_subunit  (cytoplasm)

14955. r_YER099C_subunit_degradation
   413 H2O + 413 ATP + YER099C_subunit -> 413 H+ + 413 phosphate + 15 L-glutamate + 8 L-methionine + 27 L-alanine + 8 L-glutamine + 413 ADP + 23 L-aspartate + 19 L-glycine + 15 L-arginine + 15 L-asparagine + 23 L-serine + 6 L-cysteine + 11 L-histidine + 29 L-isoleucine + 11 L-proline + 19 L-threonine + 8 L-tyrosine + 32 L-leucine + 17 L-lysine + 8 L-phenylalanine + 25 L-valine  (cytoplasm)

14956. YER119C signal peptide recognition (YER119C_co_translation_TC_sec_SRPC_complex)
   YER119C_peptide -> YER119C_translocate_1  (cytoplasm)

14957. YER119C signal peptide recognition (YER119C_co_translation_TC_sec_SRC_complex)
   YER119C_translocate_1 -> YER119C_translocate_2  (cytoplasm)

14958. Biding of YER119C-SRPC-SRC to the translocator SEC61C SRCPC and SRC dissociation (YER119C_co_translation_TC_sec_SEC61C_complex)
   2 H2O + 2 GTP + YER119C_translocate_2 -> H+ + 2 phosphate + 2 GDP + YER119C_translocate_3  (cytoplasm)

14959. Biding of YER119C-SRPC-SRC to the translocator SEC61C alternative SRCPC and SRC dissociation (YER119C_co_translation_TC_sec_SSH1C_complex)
   2 H2O + 2 GTP + YER119C_translocate_2 -> H+ + 2 phosphate + 2 GDP + YER119C_translocate_3  (cytoplasm)

14960. YER175C folding into c (YER175C_folding_c)
   YER175C_peptide -> YER175C_folding  (cytoplasm)

14961. YER175C Misfolding (YER175C_misfold_c)
   YER175C_folding -> YER175C_misfolding  (cytoplasm)

14962. YER175C Misfolding (YER175C_degradation_misfolding_c)
   YER175C_misfolding -> YER175C_subunit  (cytoplasm)

14963. r_YER175C_subunit_degradation
   388 H2O + 388 ATP + YER175C_subunit -> 388 H+ + 388 phosphate + 19 L-glutamate + 8 L-methionine + 16 L-alanine + 12 L-glutamine + 388 ADP + 28 L-aspartate + 14 L-glycine + 15 L-arginine + 7 L-asparagine + 24 L-serine + 3 L-cysteine + 7 L-histidine + 16 L-isoleucine + 15 L-proline + 14 L-threonine + 7 L-tryptophan + 14 L-tyrosine + 20 L-leucine + 27 L-lysine + 17 L-phenylalanine + 17 L-valine  (cytoplasm)

14964. YFL011W_Post_translation_PSTA_sec_RAC_complex
   YFL011W_peptide -> YFL011W_translocate_1  (cytoplasm)

14965. YFL011W_Post_translation_PSTA_sec_Ssa1_Ydj1_Snl1_complex
   H2O + ATP + YFL011W_translocate_1 -> H+ + phosphate + ADP + YFL011W_translocate_2  (cytoplasm)

14966. YFL011W_Post_translation_PSTA_sec_SEC61SEC63C_complex
   YFL011W_translocate_2 -> YFL011W_translocate_3  (cytoplasm)

14967. YFL018C_Post_translation_PSTA_sec_RAC_complex
   YFL018C_peptide -> YFL018C_translocate_1  (cytoplasm)

14968. YFL018C_Post_translation_PSTA_sec_Ssa1_Ydj1_Snl1_complex
   H2O + ATP + YFL018C_translocate_1 -> H+ + phosphate + ADP + YFL018C_translocate_2  (cytoplasm)

14969. YFL018C_Post_translation_PSTA_sec_SEC61SEC63C_complex
   YFL018C_translocate_2 -> YFL018C_translocate_3  (cytoplasm)

14970. YFL022C folding into c (YFL022C_folding_c)
   YFL022C_peptide -> YFL022C_folding  (cytoplasm)

14971. YFL022C Misfolding (YFL022C_misfold_c)
   YFL022C_folding -> YFL022C_misfolding  (cytoplasm)

14972. YFL022C Misfolding (YFL022C_degradation_misfolding_c)
   YFL022C_misfolding -> YFL022C_subunit  (cytoplasm)

14973. r_YFL022C_subunit_degradation
   653 H2O + 653 ATP + YFL022C_subunit -> 653 H+ + 653 phosphate + 38 L-glutamate + 15 L-methionine + 27 L-alanine + 25 L-glutamine + 653 ADP + 35 L-aspartate + 28 L-glycine + 19 L-arginine + 26 L-asparagine + 31 L-serine + L-cysteine + 12 L-histidine + 27 L-isoleucine + 20 L-proline + 30 L-threonine + 6 L-tryptophan + 15 L-tyrosine + 58 L-leucine + 41 L-lysine + 26 L-phenylalanine + 24 L-valine  (cytoplasm)

14974. YFL045C folding into c (YFL045C_folding_c)
   YFL045C_peptide -> YFL045C_folding  (cytoplasm)

14975. YFL045C Misfolding (YFL045C_misfold_c)
   YFL045C_folding -> YFL045C_misfolding  (cytoplasm)

14976. YFL045C Misfolding (YFL045C_degradation_misfolding_c)
   YFL045C_misfolding -> YFL045C_subunit  (cytoplasm)

14977. r_YFL045C_subunit_degradation
   330 H2O + 330 ATP + YFL045C_subunit -> 330 H+ + 330 phosphate + 25 L-glutamate + 4 L-methionine + 11 L-alanine + 7 L-glutamine + 330 ADP + 16 L-aspartate + 20 L-glycine + 13 L-arginine + 11 L-asparagine + 15 L-serine + 3 L-cysteine + 4 L-histidine + 14 L-isoleucine + 8 L-proline + 14 L-threonine + 2 L-tryptophan + 9 L-tyrosine + 25 L-leucine + 19 L-lysine + 20 L-phenylalanine + 15 L-valine  (cytoplasm)

14978. YFL053W folding into c (YFL053W_folding_c)
   YFL053W_peptide -> YFL053W_folding  (cytoplasm)

14979. YFL053W Misfolding (YFL053W_misfold_c)
   YFL053W_folding -> YFL053W_misfolding  (cytoplasm)

14980. YFL053W Misfolding (YFL053W_degradation_misfolding_c)
   YFL053W_misfolding -> YFL053W_subunit  (cytoplasm)

14981. r_YFL053W_subunit_degradation
   768 H2O + 768 ATP + YFL053W_subunit -> 768 H+ + 768 phosphate + 38 L-glutamate + 13 L-methionine + 73 L-alanine + 11 L-glutamine + 768 ADP + 33 L-aspartate + 66 L-glycine + 18 L-arginine + 18 L-asparagine + 41 L-serine + 2 L-cysteine + 12 L-histidine + 32 L-isoleucine + 25 L-proline + 32 L-threonine + 3 L-tryptophan + 22 L-tyrosine + 55 L-leucine + 41 L-lysine + 13 L-phenylalanine + 44 L-valine  (cytoplasm)

14982. YFL054C_Post_translation_PSTA_sec_RAC_complex
   YFL054C_peptide -> YFL054C_translocate_1  (cytoplasm)

14983. YFL054C_Post_translation_PSTA_sec_Ssa1_Ydj1_Snl1_complex
   H2O + ATP + YFL054C_translocate_1 -> H+ + phosphate + ADP + YFL054C_translocate_2  (cytoplasm)

14984. YFL054C_Post_translation_PSTA_sec_SEC61SEC63C_complex
   YFL054C_translocate_2 -> YFL054C_translocate_3  (cytoplasm)

14985. YFL055W_Post_translation_PSTA_sec_RAC_complex
   YFL055W_peptide -> YFL055W_translocate_1  (cytoplasm)

14986. YFL055W_Post_translation_PSTA_sec_Ssa1_Ydj1_Snl1_complex
   H2O + ATP + YFL055W_translocate_1 -> H+ + phosphate + ADP + YFL055W_translocate_2  (cytoplasm)

14987. YFL055W_Post_translation_PSTA_sec_SEC61SEC63C_complex
   YFL055W_translocate_2 -> YFL055W_translocate_3  (cytoplasm)

14988. YFL058W folding into c (YFL058W_folding_c)
   YFL058W_peptide -> YFL058W_folding  (cytoplasm)

14989. YFL058W Misfolding (YFL058W_misfold_c)
   YFL058W_folding -> YFL058W_misfolding  (cytoplasm)

14990. YFL058W Misfolding (YFL058W_degradation_misfolding_c)
   YFL058W_misfolding -> YFL058W_subunit  (cytoplasm)

14991. r_YFL058W_subunit_degradation
   442 H2O + 442 ATP + YFL058W_subunit -> 442 H+ + 442 phosphate + 23 L-glutamate + 10 L-methionine + 24 L-alanine + 14 L-glutamine + 442 ADP + 19 L-aspartate + 23 L-glycine + 11 L-arginine + 10 L-asparagine + 15 L-serine + 10 L-cysteine + 5 L-histidine + 21 L-isoleucine + 18 L-proline + 17 L-threonine + 4 L-tryptophan + 20 L-tyrosine + 33 L-leucine + 34 L-lysine + 13 L-phenylalanine + 17 L-valine  (cytoplasm)

14992. YFL059W folding into c (YFL059W_folding_c)
   YFL059W_peptide -> YFL059W_folding  (cytoplasm)

14993. YFL059W Misfolding (YFL059W_misfold_c)
   YFL059W_folding -> YFL059W_misfolding  (cytoplasm)

14994. YFL059W Misfolding (YFL059W_degradation_misfolding_c)
   YFL059W_misfolding -> YFL059W_subunit  (cytoplasm)

14995. r_YFL059W_subunit_degradation
   387 H2O + 387 ATP + YFL059W_subunit -> 387 H+ + 387 phosphate + 26 L-glutamate + 13 L-methionine + 34 L-alanine + 10 L-glutamine + 387 ADP + 15 L-aspartate + 26 L-glycine + 11 L-arginine + 7 L-asparagine + 16 L-serine + 5 L-cysteine + 6 L-histidine + 22 L-isoleucine + 11 L-proline + 14 L-threonine + 2 L-tryptophan + 3 L-tyrosine + 23 L-leucine + 22 L-lysine + 8 L-phenylalanine + 25 L-valine  (cytoplasm)

14996. YFL060C folding into c (YFL060C_folding_c)
   YFL060C_peptide -> YFL060C_folding  (cytoplasm)

14997. YFL060C Misfolding (YFL060C_misfold_c)
   YFL060C_folding -> YFL060C_misfolding  (cytoplasm)

14998. YFL060C Misfolding (YFL060C_degradation_misfolding_c)
   YFL060C_misfolding -> YFL060C_subunit  (cytoplasm)

14999. r_YFL060C_subunit_degradation
   288 H2O + 288 ATP + YFL060C_subunit -> 288 H+ + 288 phosphate + 14 L-glutamate + 4 L-methionine + 17 L-alanine + 10 L-glutamine + 288 ADP + 12 L-aspartate + 11 L-glycine + 9 L-arginine + 13 L-asparagine + 11 L-serine + 5 L-cysteine + 7 L-histidine + 16 L-isoleucine + 7 L-proline + 10 L-threonine + 2 L-tryptophan + 6 L-tyrosine + 20 L-leucine + 17 L-lysine + 13 L-phenylalanine + 19 L-valine  (cytoplasm)

15000. YFL061W folding into c (YFL061W_folding_c)
   YFL061W_peptide -> YFL061W_folding  (cytoplasm)

15001. YFL061W Misfolding (YFL061W_misfold_c)
   YFL061W_folding -> YFL061W_misfolding  (cytoplasm)

15002. YFL061W Misfolding (YFL061W_degradation_misfolding_c)
   YFL061W_misfolding -> YFL061W_subunit  (cytoplasm)

15003. r_YFL061W_subunit_degradation
   292 H2O + 292 ATP + YFL061W_subunit -> 292 H+ + 292 phosphate + 11 L-glutamate + 4 L-methionine + 18 L-alanine + 8 L-glutamine + 292 ADP + 14 L-aspartate + 12 L-glycine + 13 L-arginine + 12 L-asparagine + 13 L-serine + 3 L-cysteine + 6 L-histidine + 14 L-isoleucine + 11 L-proline + 20 L-threonine + 3 L-tryptophan + 9 L-tyrosine + 19 L-leucine + 7 L-lysine + 9 L-phenylalanine + 20 L-valine  (cytoplasm)

15004. YFR015C folding into c (YFR015C_folding_c)
   YFR015C_peptide -> YFR015C_folding  (cytoplasm)

15005. YFR015C Misfolding (YFR015C_misfold_c)
   YFR015C_folding -> YFR015C_misfolding  (cytoplasm)

15006. YFR015C Misfolding (YFR015C_degradation_misfolding_c)
   YFR015C_misfolding -> YFR015C_subunit  (cytoplasm)

15007. r_YFR015C_subunit_degradation
   920 H2O + 920 ATP + YFR015C_subunit -> 920 H+ + 920 phosphate + 48 L-glutamate + 14 L-methionine + 47 L-alanine + 18 L-glutamine + 920 ADP + 50 L-aspartate + 43 L-glycine + 39 L-arginine + 43 L-asparagine + 37 L-serine + 7 L-cysteine + 21 L-histidine + 34 L-isoleucine + 29 L-proline + 38 L-threonine + 8 L-tryptophan + 31 L-tyrosine + 72 L-leucine + 41 L-lysine + 34 L-phenylalanine + 55 L-valine  (cytoplasm)

15008. YFR019W_Post_translation_PSTA_sec_RAC_complex
   YFR019W_peptide -> YFR019W_translocate_1  (cytoplasm)

15009. YFR019W_Post_translation_PSTA_sec_Ssa1_Ydj1_Snl1_complex
   H2O + ATP + YFR019W_translocate_1 -> H+ + phosphate + ADP + YFR019W_translocate_2  (cytoplasm)

15010. YFR019W_Post_translation_PSTA_sec_SEC61SEC63C_complex
   YFR019W_translocate_2 -> YFR019W_translocate_3  (cytoplasm)

15011. YFR025C folding into c (YFR025C_folding_c)
   YFR025C_peptide -> YFR025C_folding  (cytoplasm)

15012. YFR025C Misfolding (YFR025C_misfold_c)
   YFR025C_folding -> YFR025C_misfolding  (cytoplasm)

15013. YFR025C Misfolding (YFR025C_degradation_misfolding_c)
   YFR025C_misfolding -> YFR025C_subunit  (cytoplasm)

15014. r_YFR025C_subunit_degradation
   435 H2O + 435 ATP + YFR025C_subunit -> 435 H+ + 435 phosphate + 24 L-glutamate + 8 L-methionine + 13 L-alanine + 14 L-glutamine + 435 ADP + 21 L-aspartate + 14 L-glycine + 10 L-arginine + 21 L-asparagine + 25 L-serine + 8 L-cysteine + 16 L-histidine + 23 L-isoleucine + 15 L-proline + 11 L-threonine + 3 L-tryptophan + 16 L-tyrosine + 30 L-leucine + 21 L-lysine + 16 L-phenylalanine + 27 L-valine  (cytoplasm)

15015. YFR030W folding into c (YFR030W_folding_c)
   YFR030W_peptide -> YFR030W_folding  (cytoplasm)

15016. YFR030W Misfolding (YFR030W_misfold_c)
   YFR030W_folding -> YFR030W_misfolding  (cytoplasm)

15017. YFR030W Misfolding (YFR030W_degradation_misfolding_c)
   YFR030W_misfolding -> YFR030W_subunit  (cytoplasm)

15018. r_YFR030W_subunit_degradation
   1345 H2O + 1345 ATP + YFR030W_subunit -> 1345 H+ + 1345 phosphate + 77 L-glutamate + 6 L-methionine + 81 L-alanine + 29 L-glutamine + 1345 ADP + 58 L-aspartate + 55 L-glycine + 28 L-arginine + 52 L-asparagine + 94 L-serine + 2 L-cysteine + 15 L-histidine + 73 L-isoleucine + 50 L-proline + 49 L-threonine + 9 L-tryptophan + 38 L-tyrosine + 102 L-leucine + 77 L-lysine + 59 L-phenylalanine + 82 L-valine  (cytoplasm)

15019. YFR044C folding into c (YFR044C_folding_c)
   YFR044C_peptide -> YFR044C_folding  (cytoplasm)

15020. YFR044C Misfolding (YFR044C_misfold_c)
   YFR044C_folding -> YFR044C_misfolding  (cytoplasm)

15021. YFR044C Misfolding (YFR044C_degradation_misfolding_c)
   YFR044C_misfolding -> YFR044C_subunit  (cytoplasm)

15022. r_YFR044C_subunit_degradation
   625 H2O + 625 ATP + YFR044C_subunit -> 625 H+ + 625 phosphate + 27 L-glutamate + 13 L-methionine + 29 L-alanine + 16 L-glutamine + 625 ADP + 35 L-aspartate + 38 L-glycine + 11 L-arginine + 14 L-asparagine + 44 L-serine + 5 L-cysteine + 9 L-histidine + 30 L-isoleucine + 26 L-proline + 25 L-threonine + 5 L-tryptophan + 15 L-tyrosine + 44 L-leucine + 40 L-lysine + 23 L-phenylalanine + 33 L-valine  (cytoplasm)

15023. YFR047C folding into c (YFR047C_folding_c)
   YFR047C_peptide -> YFR047C_folding  (cytoplasm)

15024. YFR047C Misfolding (YFR047C_misfold_c)
   YFR047C_folding -> YFR047C_misfolding  (cytoplasm)

15025. YFR047C Misfolding (YFR047C_degradation_misfolding_c)
   YFR047C_misfolding -> YFR047C_subunit  (cytoplasm)

15026. r_YFR047C_subunit_degradation
   383 H2O + 383 ATP + YFR047C_subunit -> 383 H+ + 383 phosphate + 19 L-glutamate + 8 L-methionine + 22 L-alanine + 7 L-glutamine + 383 ADP + 18 L-aspartate + 25 L-glycine + 9 L-arginine + 15 L-asparagine + 23 L-serine + 9 L-cysteine + 7 L-histidine + 17 L-isoleucine + 8 L-proline + 15 L-threonine + 5 L-tryptophan + 8 L-tyrosine + 31 L-leucine + 21 L-lysine + 10 L-phenylalanine + 19 L-valine  (cytoplasm)

15027. YFR053C folding into c (YFR053C_folding_c)
   YFR053C_peptide -> YFR053C_folding  (cytoplasm)

15028. YFR053C Misfolding (YFR053C_misfold_c)
   YFR053C_folding -> YFR053C_misfolding  (cytoplasm)

15029. YFR053C Misfolding (YFR053C_degradation_misfolding_c)
   YFR053C_misfolding -> YFR053C_subunit  (cytoplasm)

15030. r_YFR053C_subunit_degradation
   630 H2O + 630 ATP + YFR053C_subunit -> 630 H+ + 630 phosphate + 35 L-glutamate + 14 L-methionine + 32 L-alanine + 15 L-glutamine + 630 ADP + 36 L-aspartate + 42 L-glycine + 18 L-arginine + 18 L-asparagine + 24 L-serine + 4 L-cysteine + 9 L-histidine + 33 L-isoleucine + 25 L-proline + 29 L-threonine + 4 L-tryptophan + 16 L-tyrosine + 48 L-leucine + 39 L-lysine + 17 L-phenylalanine + 28 L-valine  (cytoplasm)

15031. YFR055W folding into c (YFR055W_folding_c)
   YFR055W_peptide -> YFR055W_folding  (cytoplasm)

15032. YFR055W Misfolding (YFR055W_misfold_c)
   YFR055W_folding -> YFR055W_misfolding  (cytoplasm)

15033. YFR055W Misfolding (YFR055W_degradation_misfolding_c)
   YFR055W_misfolding -> YFR055W_subunit  (cytoplasm)

15034. r_YFR055W_subunit_degradation
   442 H2O + 442 ATP + YFR055W_subunit -> 442 H+ + 442 phosphate + 20 L-glutamate + 10 L-methionine + 25 L-alanine + 6 L-glutamine + 442 ADP + 21 L-aspartate + 36 L-glycine + 13 L-arginine + 9 L-asparagine + 24 L-serine + 4 L-cysteine + 9 L-histidine + 18 L-isoleucine + 14 L-proline + 22 L-threonine + 6 L-tryptophan + 9 L-tyrosine + 44 L-leucine + 21 L-lysine + 11 L-phenylalanine + 19 L-valine  (cytoplasm)

15035. YGL001C_Post_translation_PSTA_sec_RAC_complex
   YGL001C_peptide -> YGL001C_translocate_1  (cytoplasm)

15036. YGL001C_Post_translation_PSTA_sec_Ssa1_Ydj1_Snl1_complex
   H2O + ATP + YGL001C_translocate_1 -> H+ + phosphate + ADP + YGL001C_translocate_2  (cytoplasm)

15037. YGL001C_Post_translation_PSTA_sec_SEC61SEC63C_complex
   YGL001C_translocate_2 -> YGL001C_translocate_3  (cytoplasm)

15038. YGL006W_Post_translation_PSTA_sec_RAC_complex
   YGL006W_peptide -> YGL006W_translocate_1  (cytoplasm)

15039. YGL006W_Post_translation_PSTA_sec_Ssa1_Ydj1_Snl1_complex
   H2O + ATP + YGL006W_translocate_1 -> H+ + phosphate + ADP + YGL006W_translocate_2  (cytoplasm)

15040. YGL006W_Post_translation_PSTA_sec_SEC61SEC63C_complex
   YGL006W_translocate_2 -> YGL006W_translocate_3  (cytoplasm)

15041. YGL008C_Post_translation_PSTA_sec_RAC_complex
   YGL008C_peptide -> YGL008C_translocate_1  (cytoplasm)

15042. YGL008C_Post_translation_PSTA_sec_Ssa1_Ydj1_Snl1_complex
   H2O + ATP + YGL008C_translocate_1 -> H+ + phosphate + ADP + YGL008C_translocate_2  (cytoplasm)

15043. YGL008C_Post_translation_PSTA_sec_SEC61SEC63C_complex
   YGL008C_translocate_2 -> YGL008C_translocate_3  (cytoplasm)

15044. YGL009C folding into c (YGL009C_folding_c)
   YGL009C_peptide -> YGL009C_folding  (cytoplasm)

15045. YGL009C Misfolding (YGL009C_misfold_c)
   YGL009C_folding -> YGL009C_misfolding  (cytoplasm)

15046. YGL009C Misfolding (YGL009C_degradation_misfolding_c)
   YGL009C_misfolding -> YGL009C_subunit  (cytoplasm)

15047. r_YGL009C_subunit_degradation
   1012 H2O + 1012 ATP + YGL009C_subunit -> 1012 H+ + 1012 phosphate + 55 L-glutamate + 16 L-methionine + 61 L-alanine + 26 L-glutamine + 1012 ADP + 55 L-aspartate + 63 L-glycine + 33 L-arginine + 29 L-asparagine + 47 L-serine + 11 L-cysteine + 17 L-histidine + 55 L-isoleucine + 40 L-proline + 48 L-threonine + 8 L-tryptophan + 17 L-tyrosine + 58 L-leucine + 60 L-lysine + 33 L-phenylalanine + 48 L-valine  (cytoplasm)

15048. YGL012W_Post_translation_PSTA_sec_RAC_complex
   YGL012W_peptide -> YGL012W_translocate_1  (cytoplasm)

15049. YGL012W_Post_translation_PSTA_sec_Ssa1_Ydj1_Snl1_complex
   H2O + ATP + YGL012W_translocate_1 -> H+ + phosphate + ADP + YGL012W_translocate_2  (cytoplasm)

15050. YGL012W_Post_translation_PSTA_sec_SEC61SEC63C_complex
   YGL012W_translocate_2 -> YGL012W_translocate_3  (cytoplasm)

15051. YGL017W folding into c (YGL017W_folding_c)
   YGL017W_peptide -> YGL017W_folding  (cytoplasm)

15052. YGL017W Misfolding (YGL017W_misfold_c)
   YGL017W_folding -> YGL017W_misfolding  (cytoplasm)

15053. YGL017W Misfolding (YGL017W_degradation_misfolding_c)
   YGL017W_misfolding -> YGL017W_subunit  (cytoplasm)

15054. r_YGL017W_subunit_degradation
   653 H2O + 653 ATP + YGL017W_subunit -> 653 H+ + 653 phosphate + 42 L-glutamate + 18 L-methionine + 25 L-alanine + 12 L-glutamine + 653 ADP + 25 L-aspartate + 33 L-glycine + 21 L-arginine + 25 L-asparagine + 29 L-serine + 15 L-cysteine + 12 L-histidine + 32 L-isoleucine + 25 L-proline + 21 L-threonine + 7 L-tryptophan + 32 L-tyrosine + 42 L-leucine + 38 L-lysine + 22 L-phenylalanine + 28 L-valine  (cytoplasm)

15055. YGL022W signal peptide recognition (YGL022W_co_translation_TC_sec_SRPC_complex)
   YGL022W_peptide -> YGL022W_translocate_1  (cytoplasm)

15056. YGL022W signal peptide recognition (YGL022W_co_translation_TC_sec_SRC_complex)
   YGL022W_translocate_1 -> YGL022W_translocate_2  (cytoplasm)

15057. Biding of YGL022W-SRPC-SRC to the translocator SEC61C SRCPC and SRC dissociation (YGL022W_co_translation_TC_sec_SEC61C_complex)
   2 H2O + 2 GTP + YGL022W_translocate_2 -> H+ + 2 phosphate + 2 GDP + YGL022W_translocate_3  (cytoplasm)

15058. Biding of YGL022W-SRPC-SRC to the translocator SEC61C alternative SRCPC and SRC dissociation (YGL022W_co_translation_TC_sec_SSH1C_complex)
   2 H2O + 2 GTP + YGL022W_translocate_2 -> H+ + 2 phosphate + 2 GDP + YGL022W_translocate_3  (cytoplasm)

15059. YGL027C signal peptide recognition (YGL027C_co_translation_TC_sec_SRPC_complex)
   YGL027C_peptide -> YGL027C_translocate_1  (cytoplasm)

15060. YGL027C signal peptide recognition (YGL027C_co_translation_TC_sec_SRC_complex)
   YGL027C_translocate_1 -> YGL027C_translocate_2  (cytoplasm)

15061. Biding of YGL027C-SRPC-SRC to the translocator SEC61C SRCPC and SRC dissociation (YGL027C_co_translation_TC_sec_SEC61C_complex)
   2 H2O + 2 GTP + YGL027C_translocate_2 -> H+ + 2 phosphate + 2 GDP + YGL027C_translocate_3  (cytoplasm)

15062. Biding of YGL027C-SRPC-SRC to the translocator SEC61C alternative SRCPC and SRC dissociation (YGL027C_co_translation_TC_sec_SSH1C_complex)
   2 H2O + 2 GTP + YGL027C_translocate_2 -> H+ + 2 phosphate + 2 GDP + YGL027C_translocate_3  (cytoplasm)

15063. YGL037C folding into c (YGL037C_folding_c)
   YGL037C_peptide -> YGL037C_folding  (cytoplasm)

15064. YGL037C Misfolding (YGL037C_misfold_c)
   YGL037C_folding -> YGL037C_misfolding  (cytoplasm)

15065. YGL037C Misfolding (YGL037C_degradation_misfolding_c)
   YGL037C_misfolding -> YGL037C_subunit  (cytoplasm)